One subsystem of Theobroma_cacao_SEED_model (dengxiao01/model_contorl), a genome-scale metabolic model of Theobroma cacao: 24 reactions and 22 genes.
The model file names no subsystems; reactions are grouped by the subsystem or pathway that their identifiers have in BiGG, VMH, KEGG or MetaCyc, so a group may be only a fragment of its pathway.

reaction | equation | compartment | EC | gene rule | PMID
Glycine:2-oxoglutarate aminotransferase | 2-Oxoglutarate + Glycine <-> L-Glutamate + Glyoxalate | stroma_0 | 2.6.1.4, 2.6.1.44 | Thecc1EG010479t1 or (Thecc1EG010479t1 or Thecc1EG019765t1) | -
3-Phosphoserine:2-oxoglutarate aminotransferase | 2-Oxoglutarate + phosphoserine <-> L-Glutamate + 3-Phosphonooxypyruvate | stroma_0 | 2.6.1.52 | Thecc1EG000080t1 | -
3-Phospho-D-glycerate:NAD+ 2-oxidoreductase | NAD + 3-Phosphoglycerate <-> NADH + H+ + 3-Phosphonooxypyruvate | stroma_0 | 1.1.1.95 | Thecc1EG027097t1 | -
Glycine:2-oxoglutarate aminotransferase | 2-Oxoglutarate + Glycine <-> L-Glutamate + Glyoxalate | mitochondria_0 | 2.6.1.4, 2.6.1.44 | Thecc1EG010479t1 or Thecc1EG019765t1 | -
ATP:L-aspartate 4-phosphotransferase | ATP + L-Aspartate <-> ADP + 4-Phospho-L-aspartate | stroma_0 | 2.7.2.4 | Thecc1EG008375t1 or Thecc1EG017337t1 or Thecc1EG036300t1 | -
L-Aspartate-4-semialdehyde:NADP+ oxidoreductase (phosphorylating) | NADP + Phosphate + L-Aspartate4-semialdehyde <-> NADPH + H+ + 4-Phospho-L-aspartate | stroma_0 | 1.2.1.11 | Thecc1EG011294t1 | -
O phospho L serine phosphohydrolase d0 | H2O + phosphoserine <-> Phosphate + L-Serine | stroma_0 | 3.1.3.3 | Thecc1EG014263t1 | -
5,10-Methylenetetrahydrofolate:glycine hydroxymethyltransferase | H2O + Glycine + 5-10-Methylenetetrahydrofolate <-> L-Serine + Tetrahydrofolate | stroma_0 | 2.1.2.1 | Thecc1EG034559t2 or Thecc1EG000927t1 or Thecc1EG034999t1 or Thecc1EG037262t1 or Thecc1EG006931t2 or Thecc1EG020228t1 | -
L threonine acetaldehyde lyase glycine forming | L-Threonine <-> Glycine + Acetaldehyde | cytosol_0 | 4.1.2.5 | unknown gene | -
5,10-Methylenetetrahydrofolate:glycine hydroxymethyltransferase | H2O + Glycine + 5-10-Methylenetetrahydrofolate <-> L-Serine + Tetrahydrofolate | cytosol_0 | 2.1.2.1 | Thecc1EG034559t2 or Thecc1EG000927t1 or Thecc1EG034999t1 or Thecc1EG037262t1 or Thecc1EG006931t2 or Thecc1EG020228t1 | -
serine racemase | L-Serine <-> D-Serine | cytosol_0 | 5.1.1.10, 5.1.1.18 | Thecc1EG016234t2 | -
D-serine ammonia-lyase | D-Serine -> NH3 + Pyruvate | cytosol_0 | 4.3.1.18 | Thecc1EG016234t2 | -
5,10-Methylenetetrahydrofolate:glycine hydroxymethyltransferase | H2O + Glycine + 5-10-Methylenetetrahydrofolate <-> L-Serine + Tetrahydrofolate | mitochondria_0 | 2.1.2.1 | Thecc1EG034559t2 or Thecc1EG000927t1 or Thecc1EG034999t1 or Thecc1EG037262t1 or Thecc1EG006931t2 or Thecc1EG020228t1 | -
D Glycerate NAD plus 2 oxidoreductase d0 | NAD + Glycerate <-> NADH + H+ + Hydroxypyruvate | stroma_0 | 1.1.1.26, 1.1.1.29, 1.1.1.81 | Thecc1EG006612t1 | -
D Glycerate NAD plus 2 oxidoreductase x0 | NAD + Glycerate <-> NADH + H+ + Hydroxypyruvate | peroxisome_0 | 1.1.1.26, 1.1.1.29, 1.1.1.81 | Thecc1EG006612t1 | -
L-Serine:glyoxylate aminotransferase | Glyoxalate + L-Serine <-> Glycine + Hydroxypyruvate | peroxisome_0 | 2.6.1.45 | unknown gene | -
Glycine:2-oxoglutarate aminotransferase | 2-Oxoglutarate + Glycine <-> L-Glutamate + Glyoxalate | peroxisome_0 | 2.6.1.4, 2.6.1.44 | Thecc1EG010479t1 or (Thecc1EG010479t1 or Thecc1EG019765t1) | -
ATP:(R)-glycerate 3-phosphotransferase | ATP + Glycerate -> ADP + H+ + 3-Phosphoglycerate | stroma_0 | 2.7.1.31 | Thecc1EG028593t1 | -
L-Homoserine:NAD+ oxidoreductase | NAD + L-Homoserine <-> NADH + H+ + L-Aspartate4-semialdehyde | stroma_0 | 1.1.1.3 | (Thecc1EG008375t1 or Thecc1EG017337t1 or Thecc1EG036300t1) or Thecc1EG036300t1 | -
L-Homoserine:NADP+ oxidoreductase | NADP + L-Homoserine <-> NADPH + H+ + L-Aspartate4-semialdehyde | stroma_0 | 1.1.1.3 | (Thecc1EG008375t1 or Thecc1EG017337t1 or Thecc1EG036300t1) or Thecc1EG036300t1 | -
L-Aspartate-4-semialdehyde:NADP+ oxidoreductase (phosphorylating) | NADP + Phosphate + L-Aspartate4-semialdehyde <-> NADPH + H+ + 4-Phospho-L-aspartate | cytosol_0 | 1.2.1.11 | Thecc1EG011294t1 | -
homoserine kinase d0 | ATP + L-Homoserine -> ADP + H+ + O-Phospho-L-homoserine | stroma_0 | 2.7.1.39 | Thecc1EG007575t1 | -
O phospho L homoserine phosphate lyase adding waterL threonine forming d0 | H2O + O-Phospho-L-homoserine <-> Phosphate + L-Threonine | stroma_0 | 4.2.3.1, 4.2.99.2 | Thecc1EG029096t1 or Thecc1EG037587t1 | -
L threonine ammonia lyase 2 oxobutanoate forming d0 | L-Threonine -> NH3 + 2-Oxobutyrate | stroma_0 | 4.3.1.19 | Thecc1EG022372t1 | -

Subsystem: Glycine, serine and threonine metabolism